Limosilactobacillus_vaginalis_MAG_01_testmultiplegenomes (TheMEMOLab/SalmonMicrobialGenomeAtlas_SMGA): Purine catabolism
Organism: Limosilactobacillus vaginalis
5 reactions and 5 genes.

reaction | equation | compartment | EC | gene rule | PMID
ALLTNRS: R06605 (unclear reaction, KEGG) | 5-Hydroxy-2-oxo-4-ureido-2,5-dihydro-1H-imidazole-5-carboxylate + H+ -> (R)-Allantoin + CO2 | cytosol | - | - | -
GUAD: Guanine Deaminase | Guanine + H2O + H+ -> Ammonium + Xanthine | cytosol | 3.5.4.3 | Limosilactobacillus_vaginalis_MAG_01__testmultiplegenomes.RAST.CDS.236 | -
XPPT: xanthine phosphoribosyltransferase | 5-Phospho-alpha-D-ribose 1-diphosphate + Xanthine -> Diphosphate + Xanthosine 5-phosphate | cytosol | 2.4.2.22, 2.4.2.8 | Limosilactobacillus_vaginalis_MAG_01__testmultiplegenomes.RAST.CDS.783 | -
NTD11: 5-Nucleotidase (IMP) | H2O + IMP -> Inosine + phosphate | cytosol | 3.1.3.5, 3.1.3.99 | Limosilactobacillus_vaginalis_MAG_01__testmultiplegenomes.RAST.CDS.570 or Limosilactobacillus_vaginalis_MAG_01__testmultiplegenomes.RAST.CDS.664 or Limosilactobacillus_vaginalis_MAG_01__testmultiplegenomes.RAST.CDS.662 | -
RE3352C | 5-Hydroxyisourate + H2O <-> Allantoin + CO2 | cytosol | - | - | -